A KEGG organism pathway
Organism: Streptococcus cristatus (Prokaryotes > Bacteria > Bacilli > Streptococcus)
The steps and any description are KEGG's general ones. This genome's genes are matched to them by orthology.

## Reaction sequence 1
1) beta-D-Glucose 6-phosphate <=> D-Glucono-1,5-lactone 6-phosphate. beta-D-Glucose 6-phosphate + NADP+ <=> D-Glucono-1,5-lactone 6-phosphate + NADPH + H+ (R02736, EC 1.1.1.363, 1.1.1.49). Catalysed by glucose-6-phosphate 1-dehydrogenase: I872_05870. Alternatively: beta-D-Glucose 6-phosphate + NAD+ <=> D-Glucono-1,5-lactone 6-phosphate + NADH + H+ (R10907, EC 1.1.1.363). Catalysed by glucose-6-phosphate 1-dehydrogenase: I872_05870.
2) D-Glucono-1,5-lactone 6-phosphate <=> 6-Phospho-D-gluconate. D-Glucono-1,5-lactone 6-phosphate + H2O <=> 6-Phospho-D-gluconate (R02035, EC 3.1.1.31). Catalysed by 6-phosphogluconolactonase: I872_02960.
3) 6-Phospho-D-gluconate <=> D-Ribulose 5-phosphate. 6-Phospho-D-gluconate + NADP+ <=> D-Ribulose 5-phosphate + CO2 + NADPH + H+ (R01528, EC 1.1.1.44). Catalysed by 6-phosphogluconate dehydrogenase: I872_07795. Alternatively: 6-Phospho-D-gluconate + NAD+ <=> D-Ribulose 5-phosphate + CO2 + NADH + H+ (R10221, EC 1.1.1.343). Catalysed by 6-phosphogluconate dehydrogenase: I872_07795.

## Reaction sequence 2
1) Acetyl-CoA <=> Acetyl phosphate. Acetyl-CoA + Orthophosphate <=> CoA + Acetyl phosphate (R00230, EC 2.3.1.8). Catalysed by phosphate acetyltransferase: eutD (I872_04720).
2) Acetyl phosphate <=> Acetate. ATP + Acetate <=> ADP + Acetyl phosphate (R00315, EC 2.7.2.1). Catalysed by acetate kinase: I872_09715.

## Reaction sequence 3 (genes listed for only part of it)
1) beta-D-Glucose 6-phosphate <=> D-Glucono-1,5-lactone 6-phosphate. Reaction R02736 (I872_05870), as in step 1 of reaction sequence 1. Alternatively: Reaction R10907 (I872_05870), as in step 1 of reaction sequence 1.
2) D-Glucono-1,5-lactone 6-phosphate <=> 6-Phospho-D-gluconate. Reaction R02035 (I872_02960), as in step 2 of reaction sequence 1.
3) 6-Phospho-D-gluconate <=> D-Ribulose 5-phosphate. Reaction R01528 (I872_07795), as in step 3 of reaction sequence 1. Alternatively: Reaction R10221 (I872_07795), as in step 3 of reaction sequence 1.
4) D-Ribulose 5-phosphate <=> D-Xylulose 5-phosphate (R01529, EC 5.1.3.1). Catalysed by ribulose-phosphate 3-epimerase: I872_09200.
5) From the product of step 3: D-Ribulose 5-phosphate <=> D-Ribose 5-phosphate. D-Ribose 5-phosphate <=> D-Ribulose 5-phosphate (R01056, EC 5.3.1.6). Catalysed by ribose 5-phosphate isomerase A: I872_02490.
6) D-Ribose 5-phosphate + D-Xylulose 5-phosphate <=> Sedoheptulose 7-phosphate + D-Glyceraldehyde 3-phosphate. Sedoheptulose 7-phosphate + D-Glyceraldehyde 3-phosphate <=> D-Ribose 5-phosphate + D-Xylulose 5-phosphate (R01641, EC 2.2.1.1). Catalysed by transketolase: I872_06210.
7) Sedoheptulose 7-phosphate + D-Glyceraldehyde 3-phosphate <=> D-Erythrose 4-phosphate + D-Fructose 6-phosphate. Reaction R08575. No gene is listed for this step.
8) D-Erythrose 4-phosphate + D-Xylulose 5-phosphate <=> D-Fructose 6-phosphate + D-Glyceraldehyde 3-phosphate. D-Fructose 6-phosphate + D-Glyceraldehyde 3-phosphate <=> D-Erythrose 4-phosphate + D-Xylulose 5-phosphate (R01067, EC 2.2.1.1). Catalysed by transketolase: I872_06210.
9) D-Fructose 6-phosphate <=> alpha-D-Glucose 6-phosphate. alpha-D-Glucose 6-phosphate <=> D-Fructose 6-phosphate (R13199, EC 5.3.1.9). Catalysed by glucose-6-phosphate isomerase: pgi (I872_09600).
10) alpha-D-Glucose 6-phosphate <=> beta-D-Glucose 6-phosphate (R02739, EC 5.3.1.9). Catalysed by glucose-6-phosphate isomerase: pgi.

## Reaction sequence 4 (genes listed for only part of it)
1) CO2 + D-Ribulose 1,5-bisphosphate <=> 3-Phospho-D-glycerate. Reaction R00024. No gene is listed for this step.
2) 3-Phospho-D-glycerate <=> 3-Phospho-D-glyceroyl phosphate. ATP + 3-Phospho-D-glycerate <=> ADP + 3-Phospho-D-glyceroyl phosphate (R01512, EC 2.7.2.3). Catalysed by phosphoglycerate kinase: pgk (I872_09145).
3) 3-Phospho-D-glyceroyl phosphate <=> D-Glyceraldehyde 3-phosphate. D-Glyceraldehyde 3-phosphate + Orthophosphate + NAD+ <=> 3-Phospho-D-glyceroyl phosphate + NADH + H+ (R01061, EC 1.2.1.12). Catalysed by glyceraldehyde 3-phosphate dehydrogenase (phosphorylating): I872_09155.
4) D-Glyceraldehyde 3-phosphate <=> Glycerone phosphate (R01015, EC 5.3.1.1). Catalysed by triosephosphate isomerase (TIM): tpiA (I872_02720).
5) D-Glyceraldehyde 3-phosphate + Glycerone phosphate <=> D-Fructose 1,6-bisphosphate. D-Fructose 1,6-bisphosphate <=> Glycerone phosphate + D-Glyceraldehyde 3-phosphate (R01068, EC 4.1.2.13). Catalysed by fructose-bisphosphate aldolase, class II: I872_08015.
6) D-Fructose 1,6-bisphosphate <=> D-Fructose 6-phosphate. Reaction R00762. No gene is listed for this step.
7) D-Fructose 6-phosphate + D-Glyceraldehyde 3-phosphate <=> D-Erythrose 4-phosphate + D-Xylulose 5-phosphate. Reaction R01067 (I872_06210), as in step 8 of reaction sequence 3.
8) D-Erythrose 4-phosphate + Glycerone phosphate <=> Sedoheptulose 1,7-bisphosphate. Sedoheptulose 1,7-bisphosphate <=> Glycerone phosphate + D-Erythrose 4-phosphate (R01829, EC 4.1.2.13). Catalysed by fructose-bisphosphate aldolase, class II: I872_08015.
9) From the product of step 7: D-Erythrose 4-phosphate + D-Fructose 6-phosphate <=> Sedoheptulose 7-phosphate + D-Glyceraldehyde 3-phosphate. Reaction R08575. No gene is listed for this step.
10) From the product of step 8: Sedoheptulose 1,7-bisphosphate <=> Sedoheptulose 7-phosphate. Reaction R01845. No gene is listed for this step.
11) Sedoheptulose 7-phosphate + D-Glyceraldehyde 3-phosphate <=> D-Ribose 5-phosphate + D-Xylulose 5-phosphate. Reaction R01641 (I872_06210), as in step 6 of reaction sequence 3.
12) D-Ribose 5-phosphate <=> D-Ribulose 5-phosphate. Reaction R01056 (I872_02490), as in step 5 of reaction sequence 3.
13) From the product of step 11: D-Xylulose 5-phosphate <=> D-Ribulose 5-phosphate. Reaction R01529 (I872_09200), as in step 4 of reaction sequence 3.
14) D-Ribulose 5-phosphate <=> D-Ribulose 1,5-bisphosphate. Reaction R01523. No gene is listed for this step.

## Reaction sequence 5 (genes listed for only part of it)
1) Phosphoenolpyruvate <=> Oxaloacetate. Orthophosphate + Oxaloacetate <=> H2O + Phosphoenolpyruvate + CO2 (R00345, EC 4.1.1.31). Catalysed by phosphoenolpyruvate carboxylase: I872_06910.
2) Oxaloacetate <=> L-Aspartate. Reaction R00355. No gene is listed for this step.
3) L-Aspartate <=> Oxaloacetate. Reaction R00355. No gene is listed for this step.
4) Oxaloacetate <=> Phosphoenolpyruvate. ATP + Oxaloacetate <=> ADP + Phosphoenolpyruvate + CO2 (R00341, EC 4.1.1.49). Catalysed by phosphoenolpyruvate carboxykinase (ATP): I872_07295.

## Further reactions
Acetyl-CoA <=> Malonyl-CoA. ATP + Acetyl-CoA + HCO3- <=> ADP + Orthophosphate + Malonyl-CoA (R00742, EC 6.4.1.2). Catalysed by acetyl-CoA carboxylase, biotin carboxylase subunit: I872_08890; acetyl-CoA carboxylase carboxyl transferase subunit alpha: I872_08880; acetyl-CoA carboxylase carboxyl transferase subunit beta: I872_08885; acetyl-CoA carboxylase biotin carboxyl carrier protein: I872_08900.
Acetoacetyl-CoA <=> Acetyl-CoA. 2 Acetyl-CoA <=> CoA + Acetoacetyl-CoA (R00238, EC 2.3.1.9). Catalysed by acetyl-CoA C-acetyltransferase: I872_04625.
2-Hydroxymuconate <=> gamma-Oxalocrotonate (R03966, EC 5.3.2.6). Catalysed by 4-oxalocrotonate tautomerase: I872_03285.
Acetaldehyde <=> Acetyl-CoA. Acetaldehyde + CoA + NAD+ <=> Acetyl-CoA + NADH + H+ (R00228, EC 1.2.1.10). Catalysed by acetaldehyde dehydrogenase / alcohol dehydrogenase: I872_00255.
2-Hydroxy-5-methyl-cis,cis-muconate <=> 2-Oxo-5-methyl-cis-muconate (R05389, EC 5.3.2.6). Catalysed by 4-oxalocrotonate tautomerase: I872_03285.
2-Oxoglutarate <=> L-Glutamate. L-Glutamate + NADP+ + H2O <=> 2-Oxoglutarate + Ammonia + NADPH + H+ (R00248, EC 1.4.1.4). Catalysed by glutamate dehydrogenase (NADP+): I872_07835.
Glutaryl-CoA <=> Crotonoyl-CoA. Glutaryl-CoA + Electron-transferring flavoprotein <=> Crotonoyl-CoA + Reduced electron-transferring flavoprotein + CO2 (R02488, EC 1.3.8.6). Catalysed by glutaryl-CoA dehydrogenase: I872_04635.
L-Lysine <=> D-Lysine (R00460, EC 5.1.1.10). Catalysed by amino-acid racemase: I872_00145.
Glycine <=> L-Serine. 5,10-Methylenetetrahydrofolate + Glycine + H2O <=> Tetrahydrofolate + L-Serine (R00945, EC 2.1.2.1). Catalysed by glycine hydroxymethyltransferase: glyA (I872_03310).
D-Glycerate <=> 2-Phospho-D-glycerate. D-Glycerate + ATP <=> 2-Phospho-D-glycerate + ADP (R08572, EC 2.7.1.165). Catalysed by glycerate 2-kinase: I872_02860.
2-Phospho-D-glycerate <=> Phosphoenolpyruvate. 2-Phospho-D-glycerate <=> Phosphoenolpyruvate + H2O (R00658, EC 4.2.1.11). Catalysed by enolase 1/2/3: eno (I872_02875).
(3S)-3-Hydroxyadipyl-CoA <=> 3-Oxoadipyl-CoA. (3S)-3-Hydroxyadipyl-CoA + NAD+ <=> 3-Oxoadipyl-CoA + NADH + H+ (R06941, EC 1.1.1.157). Catalysed by 3-hydroxybutyryl-CoA dehydrogenase: I872_04630.
Formate + Tetrahydrofolate <=> 10-Formyltetrahydrofolate. Tetrahydrofolate + Formate + ATP <=> ADP + Orthophosphate + 10-Formyltetrahydrofolate (R00943, EC 6.3.4.3). Catalysed by formate--tetrahydrofolate ligase: I872_01175, I872_04680.
10-Formyltetrahydrofolate <=> 5,10-Methenyltetrahydrofolate. 5,10-Methenyltetrahydrofolate + H2O <=> 10-Formyltetrahydrofolate + H+ (R01655, EC 3.5.4.9). Catalysed by methylenetetrahydrofolate dehydrogenase (NADP+) / methenyltetrahydrofolate cyclohydrolase: I872_07650.
5,10-Methenyltetrahydrofolate <=> 5,10-Methylenetetrahydrofolate. 5,10-Methylenetetrahydrofolate + NADP+ <=> 5,10-Methenyltetrahydrofolate + NADPH (R01220, EC 1.5.1.5). Catalysed by methylenetetrahydrofolate dehydrogenase (NADP+) / methenyltetrahydrofolate cyclohydrolase: I872_07650.
5,10-Methylenetetrahydrofolate <=> 5-Methyltetrahydrofolate. 5-Methyltetrahydrofolate + NAD+ <=> 5,10-Methylenetetrahydrofolate + NADH + H+ (R07168, EC 1.5.1.54). Catalysed by methylenetetrahydrofolate reductase (NADH): I872_01145.
L-Aspartate <=> 4-Phospho-L-aspartate. ATP + L-Aspartate <=> ADP + 4-Phospho-L-aspartate (R00480, EC 2.7.2.4). Catalysed by aspartate kinase: I872_08945.
4-Phospho-L-aspartate <=> L-Aspartate 4-semialdehyde. L-Aspartate 4-semialdehyde + Orthophosphate + NADP+ <=> 4-Phospho-L-aspartate + NADPH + H+ (R02291, EC 1.2.1.11). Catalysed by aspartate-semialdehyde dehydrogenase: I872_04660.
D-Fructose 6-phosphate <=> D-Fructose 1,6-bisphosphate. ATP + D-Fructose 6-phosphate <=> ADP + D-Fructose 1,6-bisphosphate (R00756, EC 2.7.1.11). Catalysed by 6-phosphofructokinase 1: I872_06895.
Pyruvate <=> Phosphoenolpyruvate. ATP + Pyruvate <=> ADP + Phosphoenolpyruvate (R00200, EC 2.7.1.40). Catalysed by pyruvate kinase: I872_06890.
Pyruvate <=> Acetyl-CoA. Pyruvate + CoA + NAD+ <=> Acetyl-CoA + CO2 + NADH + H+ (R00209, EC 1.2.1.104). Catalysed by pyruvate dehydrogenase E1 component subunit alpha: I872_04535; pyruvate dehydrogenase E1 component subunit beta: I872_04530; dihydrolipoyl dehydrogenase: I872_04520; pyruvate dehydrogenase E2 component (dihydrolipoyllysine-residue acetyltransferase): I872_04525.
Pyruvate <=> Acetyl-CoA. Acetyl-CoA + Formate <=> CoA + Pyruvate (R00212, EC 2.3.1.54). Catalysed by formate C-acetyltransferase: I872_08820.
(S)-3-Hydroxybutanoyl-CoA <=> Acetoacetyl-CoA. (S)-3-Hydroxybutanoyl-CoA + NADP+ <=> Acetoacetyl-CoA + NADPH + H+ (R01976, EC 1.1.1.157). Catalysed by 3-hydroxybutyryl-CoA dehydrogenase: I872_04630.
2-Oxoglutarate <=> Succinyl-CoA. 2-Oxoglutarate + CoA + NAD+ <=> Succinyl-CoA + CO2 + NADH + H+ (R08549, EC 1.2.1.105). Catalysed by dihydrolipoyl dehydrogenase: I872_04520.
3-Phospho-D-glycerate <=> 3-Phosphonooxypyruvate. 3-Phospho-D-glycerate + NAD+ <=> 3-Phosphonooxypyruvate + NADH + H+ (R01513, EC 1.1.1.95). Catalysed by D-3-phosphoglycerate dehydrogenase / 2-oxoglutarate reductase: I872_06250.
D-Glyceraldehyde 3-phosphate <=> 3-Phospho-D-glycerate. D-Glyceraldehyde 3-phosphate + NADP+ + H2O <=> 3-Phospho-D-glycerate + NADPH + H+ (R01058, EC 1.2.1.9). Catalysed by glyceraldehyde-3-phosphate dehydrogenase (NADP+): I872_02360.
D-Ribose 5-phosphate <=> 5-Phospho-alpha-D-ribose 1-diphosphate. ATP + D-Ribose 5-phosphate <=> AMP + 5-Phospho-alpha-D-ribose 1-diphosphate (R01049, EC 2.7.6.1). Catalysed by ribose-phosphate pyrophosphokinase: I872_00090, I872_04745.
L-Serine <=> O-Acetyl-L-serine. L-Serine + Acetyl-CoA <=> O-Acetyl-L-serine + CoA (R00586, EC 2.3.1.30). Catalysed by serine O-acetyltransferase: I872_01480.
Hydrogen sulfide + O-Acetyl-L-serine <=> Acetate + L-Cysteine. O-Acetyl-L-serine + Hydrogen sulfide <=> L-Cysteine + Acetate (R00897, EC 2.5.1.47). Catalysed by cysteine synthase: I872_06065.
L-Serine <=> 5,10-Methylenetetrahydromethanopterin. L-Serine + 5,6,7,8-Tetrahydromethanopterin <=> 5,10-Methylenetetrahydromethanopterin + Glycine + H2O (R09099, EC 2.1.2.1). Catalysed by glycine hydroxymethyltransferase: glyA.
2-Phospho-D-glycerate <=> 3-Phospho-D-glycerate (R01518, EC 5.4.2.11). Catalysed by 2,3-bisphosphoglycerate-dependent phosphoglycerate mutase: gpmA (I872_05550).
alpha-D-Glucose 6-phosphate <=> beta-D-Fructose 6-phosphate (R02740, EC 5.3.1.9). Catalysed by glucose-6-phosphate isomerase: pgi.
L-Aspartate 4-semialdehyde <=> (2S,4S)-4-Hydroxy-2,3,4,5-tetrahydrodipicolinate. L-Aspartate 4-semialdehyde + Pyruvate <=> (2S,4S)-4-Hydroxy-2,3,4,5-tetrahydrodipicolinate + H2O (R10147, EC 4.3.3.7). Catalysed by 4-hydroxy-tetrahydrodipicolinate synthase: I872_04655.
Ammonia <=> L-Glutamine. ATP + L-Glutamate + Ammonia <=> ADP + Orthophosphate + L-Glutamine (R00253, EC 6.3.1.2). Catalysed by glutamine synthetase: I872_09130.
3'-Phosphoadenylyl sulfate <=> Adenylyl sulfate. 3'-Phosphoadenylyl sulfate + H2O <=> Adenylyl sulfate + Orthophosphate (R00508, EC 3.1.3.7). Catalysed by bifunctional oligoribonuclease and PAP phosphatase NrnA: I872_01690.
O-Succinyl-L-homoserine + Hydrogen sulfide <=> L-Homocysteine + Succinate (R01288, EC 2.5.1.48). Catalysed by cystathionine gamma-synthase: I872_05885.
Carbamoyl phosphate <=> Ammonia + CO2. ATP + Ammonia + HCO3- <=> ADP + Carbamoyl phosphate + H2O (R00150, EC 2.7.2.2). Catalysed by carbamate kinase: I872_07180.
D-Glucose 1-phosphate <=> UDP-glucose. UTP + D-Glucose 1-phosphate <=> Diphosphate + UDP-glucose (R00289, EC 2.7.7.9). Catalysed by UTP--glucose-1-phosphate uridylyltransferase: I872_09555.
O-Phospho-L-serine <=> L-Serine. O-Phospho-L-serine + H2O <=> L-Serine + Orthophosphate (R00582, EC 3.1.3.3). Catalysed by phosphoserine phosphatase: I872_02855.
Ethanol <=> Acetaldehyde. Ethanol + NAD+ <=> Acetaldehyde + NADH + H+ (R00754, EC 1.1.1.1). Catalysed by acetaldehyde dehydrogenase / alcohol dehydrogenase: I872_00255.
D-Fructose 1-phosphate <=> Glycerone phosphate. D-Fructose 1-phosphate <=> Glycerone phosphate + D-Glyceraldehyde (R02568, EC 4.1.2.13). Catalysed by fructose-bisphosphate aldolase, class II: I872_08015.
alpha-D-Glucose <=> beta-D-Glucose (R01602, EC 5.1.3.3). Catalysed by aldose 1-epimerase: I872_00215.
beta-D-Glucose <=> beta-D-Glucose 6-phosphate. ATP + beta-D-Glucose <=> ADP + beta-D-Glucose 6-phosphate (R01600, EC 2.7.1.2). Catalysed by glucokinase: I872_03055.
alpha-D-Glucose <=> alpha-D-Glucose 6-phosphate. ATP + alpha-D-Glucose <=> ADP + alpha-D-Glucose 6-phosphate (R01786, EC 2.7.1.2). Catalysed by glucokinase: I872_03055.
D-Glucose 1-phosphate <=> alpha-D-Glucose 6-phosphate (R00959, EC 5.4.2.2). Catalysed by phosphoglucomutase: I872_04700.
Butanal <=> Butanoyl-CoA. Butanal + CoA + NAD+ <=> Butanoyl-CoA + NADH + H+ (R01172, EC 1.2.1.10). Catalysed by acetaldehyde dehydrogenase / alcohol dehydrogenase: I872_00255.
Benzoyl phosphate <=> Benzoate. Benzoyl phosphate + H2O <=> Benzoate + Orthophosphate (R01421, EC 3.6.1.7). Catalysed by acylphosphatase: I872_07820.
L-Homoserine <=> O-Phospho-L-homoserine. ATP + L-Homoserine <=> ADP + O-Phospho-L-homoserine (R01771, EC 2.7.1.39). Catalysed by homoserine kinase: I872_03585.
O-Phospho-L-homoserine <=> L-Threonine. O-Phospho-L-homoserine + H2O <=> L-Threonine + Orthophosphate (R01466, EC 4.2.3.1). Catalysed by threonine synthase: I872_00345.
L-Homoserine <=> L-Aspartate 4-semialdehyde. L-Homoserine + NAD+ <=> L-Aspartate 4-semialdehyde + NADH + H+ (R01773, EC 1.1.1.3). Catalysed by homoserine dehydrogenase: I872_03580.
L-Homoserine <=> L-Aspartate 4-semialdehyde. L-Homoserine + NADP+ <=> L-Aspartate 4-semialdehyde + NADPH + H+ (R01775, EC 1.1.1.3). Catalysed by homoserine dehydrogenase: I872_03580.
L-Homoserine <=> O-Succinyl-L-homoserine. Succinyl-CoA + L-Homoserine <=> CoA + O-Succinyl-L-homoserine (R01777, EC 2.3.1.46). Catalysed by homoserine O-succinyltransferase/O-acetyltransferase: I872_05370.
(S)-Lactate <=> Pyruvate. (S)-Lactate + NAD+ <=> Pyruvate + NADH + H+ (R00703, EC 1.1.1.27). Catalysed by L-lactate dehydrogenase: ldh (I872_04835).
N-Succinyl-LL-2,6-diaminoheptanedioate <=> LL-2,6-Diaminoheptanedioate. N-Succinyl-LL-2,6-diaminoheptanedioate + H2O <=> Succinate + LL-2,6-Diaminoheptanedioate (R02734, EC 3.5.1.18). Catalysed by succinyl-diaminopimelate desuccinylase: I872_08360.
meso-2,6-Diaminoheptanedioate <=> L-Lysine. meso-2,6-Diaminoheptanedioate <=> L-Lysine + CO2 (R00451, EC 4.1.1.20). Catalysed by diaminopimelate decarboxylase: I872_07545.
D-Fructose <=> D-Fructose 1-phosphate. Protein N(pi)-phospho-L-histidine + D-Fructose <=> Protein histidine + D-Fructose 1-phosphate (R03232, EC 2.7.1.202). Catalysed by fructose PTS system EIIBC or EIIC component: I872_05245.
O-Phospho-L-serine <=> 3-Phosphonooxypyruvate. O-Phospho-L-serine + 2-Oxoglutarate <=> 3-Phosphonooxypyruvate + L-Glutamate (R04173, EC 2.6.1.52). Catalysed by phosphoserine aminotransferase: I872_06255.
2,3,4,5-Tetrahydrodipicolinate <=> (2S,4S)-4-Hydroxy-2,3,4,5-tetrahydrodipicolinate. 2,3,4,5-Tetrahydrodipicolinate + NAD+ + H2O <=> (2S,4S)-4-Hydroxy-2,3,4,5-tetrahydrodipicolinate + NADH + H+ (R04198, EC 1.17.1.8). Catalysed by 4-hydroxy-tetrahydrodipicolinate reductase: I872_05225.
2,3,4,5-Tetrahydrodipicolinate <=> (2S,4S)-4-Hydroxy-2,3,4,5-tetrahydrodipicolinate. 2,3,4,5-Tetrahydrodipicolinate + NADP+ + H2O <=> (2S,4S)-4-Hydroxy-2,3,4,5-tetrahydrodipicolinate + NADPH + H+ (R04199, EC 1.17.1.8). Catalysed by 4-hydroxy-tetrahydrodipicolinate reductase: I872_05225.
2,3,4,5-Tetrahydrodipicolinate <=> N-Succinyl-2-L-amino-6-oxoheptanedioate. Succinyl-CoA + 2,3,4,5-Tetrahydrodipicolinate + H2O <=> CoA + N-Succinyl-2-L-amino-6-oxoheptanedioate (R04365, EC 2.3.1.117). Catalysed by 2,3,4,5-tetrahydropyridine-2,6-dicarboxylate N-succinyltransferase: I872_09575.
trans-3-Chloro-2-propene-1-ol <=> trans-3-Chloroallyl aldehyde. trans-3-Chloro-2-propene-1-ol + NAD+ <=> trans-3-Chloroallyl aldehyde + NADH + H+ (R05233, EC 1.1.1.1). Catalysed by acetaldehyde dehydrogenase / alcohol dehydrogenase: I872_00255.
cis-3-Chloro-2-propene-1-ol <=> cis-3-Chloroallyl aldehyde. cis-3-Chloro-2-propene-1-ol + NAD+ <=> cis-3-Chloroallyl aldehyde + NADH + H+ (R05234, EC 1.1.1.1). Catalysed by acetaldehyde dehydrogenase / alcohol dehydrogenase: I872_00255.
1-Hydroxymethylnaphthalene <=> 1-Naphthaldehyde. 1-Hydroxymethylnaphthalene + NAD+ <=> 1-Naphthaldehyde + NADH + H+ (R06917, EC 1.1.1.1). Catalysed by acetaldehyde dehydrogenase / alcohol dehydrogenase: I872_00255.
(2-Naphthyl)methanol <=> 2-Naphthaldehyde. (2-Naphthyl)methanol + NAD+ <=> 2-Naphthaldehyde + NADH + H+ (R06927, EC 1.1.1.1). Catalysed by acetaldehyde dehydrogenase / alcohol dehydrogenase: I872_00255.
3-Hydroxy-5-oxohexanoate <=> 3-Hydroxy-5-oxohexanoyl-CoA. 3-Hydroxy-5-oxohexanoate + Acetyl-CoA <=> 3-Hydroxy-5-oxohexanoyl-CoA + Acetate (R07832, EC 2.8.3.8). Catalysed by acetate CoA/acetoacetate CoA-transferase alpha subunit: I872_04615; acetate CoA/acetoacetate CoA-transferase beta subunit: I872_04610.

This pathway is Microbial metabolism in diverse environments - Streptococcus cristatus.
KEGG pathway soi01120
Class: Pathway map

## Modules complete in this genome
Pentose phosphate pathway, oxidative phase, glucose-6P => ribulose-5P (M00006)
Phosphate acetyltransferase-acetate kinase pathway, acetyl-CoA => acetate (M00579)
